pyrimidine deoxyribonucleotide phosphorylation in an organism or community that the file does not name
Subsystem of SGB_008 (petemeng/metagenomics-best-practices), a genome-scale metabolic model of an organism or community that the file does not name. It holds 12 reactions and 1 gene.
The model file names no subsystems; reactions are grouped by the subsystem or pathway that their identifiers have in BiGG, VMH, KEGG or MetaCyc, so a group may be only a fragment of its pathway.

1. ATP:2'-deoxy-5-hydroxymethylcytidine-5'-diphosphate phosphotransferase (rxn00107_c0), EC 2.7.4.6
   ATP + 2'-Deoxy-5-hydroxymethylcytidine-5'-diphosphate ⇌ ADP + 2'-Deoxy-5-hydroxymethylcytidine-5'-triphosphate  (cytosol)
   Genes: SGB_008__k141_7875_3

2. ATP:UDP phosphotransferase (rxn00117_c0), EC 2.7.4.6
   ATP + UDP ⇌ ADP + UTP  (cytosol)
   Genes: SGB_008__k141_7875_3

3. ATP:GDP phosphotransferase (rxn00237_c0), EC 2.7.4.6
   ATP + GDP ⇌ ADP + GTP  (cytosol)
   Genes: SGB_008__k141_7875_3

4. ATP:nucleoside-diphosphate phosphotransferase (rxn00238_c0), EC 2.7.4.6
   ATP + NDP ⇌ ADP + NTP  (cytosol)
   Genes: SGB_008__k141_7875_3

5. ATP:CDP phosphotransferase (rxn00409_c0), EC 2.7.4.6
   ATP + CDP ⇌ ADP + CTP  (cytosol)
   Genes: SGB_008__k141_7875_3

6. ATP:IDP phosphotransferase (rxn00515_c0), EC 2.7.4.6
   ATP + IDP ⇌ ADP + ITP  (cytosol)
   Genes: SGB_008__k141_7875_3

7. ATP:dADP phosphotransferase (rxn00839_c0), EC 2.7.4.6
   ATP + dADP ⇌ ADP + dATP  (cytosol)
   Genes: SGB_008__k141_7875_3

8. ATP:dGDP phosphotransferase (rxn01353_c0), EC 2.7.4.6
   ATP + dGDP ⇌ ADP + dGTP  (cytosol)
   Genes: SGB_008__k141_7875_3

9. ATP:dTDP phosphotransferase (rxn01512_c0), EC 2.7.4.6
   ATP + dTDP ⇌ ADP + TTP  (cytosol)
   Genes: SGB_008__k141_7875_3

10. ATP:dCDP phosphotransferase (rxn01673_c0), EC 2.7.4.6
   ATP + dCDP ⇌ ADP + dCTP  (cytosol)
   Genes: SGB_008__k141_7875_3

11. ATP:dUDP phosphotransferase (rxn01678_c0), EC 2.7.4.6
   ATP + dUDP ⇌ ADP + dUTP  (cytosol)
   Genes: SGB_008__k141_7875_3

12. ATP:dIDP phosphotransferase (rxn02517_c0), EC 2.7.4.6
   ATP + dIDP ⇌ ADP + dITP  (cytosol)
   Genes: SGB_008__k141_7875_3